Path2Models BMID000000141037: Atrazine degradation
Organism: Acidothermus cellulolyticus (strain ATCC 43068 / 11B)
4 reactions and 2 genes.
The model assigns no subsystems; reactions are grouped by the KEGG pathway of their KEGG reaction, so a group may be only a fragment of its pathway. Arrows are two-way because the pipeline did not curate directions.

reaction | equation | compartment | EC | gene rule | PMID
MNXR60341_i: R06970 | H(+) + H2O + Cyromazine ⇌ NH4(+) + N-cyclopropylammeline | intracellular | 3.5.4.- | Acel_2018 | -
MNXR17040_i: R06971 | H(+) + H2O + N-cyclopropylammeline ⇌ NH4(+) + N-cyclopropylammelide | intracellular | 3.5.4.- | Acel_2018 | -
MNXR60342_i: R06972 | H(+) + H2O + N-cyclopropylammelide ⇌ cyanuric acid + cyclopropylamine | intracellular | 3.5.4.- | Acel_2018 | -
MNXR681_i: urea-1-carboxylate amidohydrolase | 3 H(+) + urea-1-carboxylate + H2O ⇌ 2 CO(2) + 2 NH4(+) | intracellular | 3.5.1.54 | MetaCyc_GIXW_606_MONOMER | -